# Cardiolipin Biosynthesis CL(18:1(9Z)/18:4(6Z,9Z,12Z,15Z)/22:5(4Z,7Z,10Z,13Z,16Z)/18:0) (SMP0653599)

Organism: Rattus norvegicus
Category: Metabolite Pathway / Metabolic
Propagated by homology from SM

## Summary
Cardiolipin (CL) is an important component of the inner mitochondrial membrane where it constitutes about 20% of the total lipid composition. It is essential for the optimal function of numerous enzymes that are involved in mitochondrial energy metabolism (Wikipedia). Cardiolipin biosynthesis occurs mainly in the mitochondria, but there also exists an alternative synthesis route for CDP-diacylglycerol that takes place in the endoplasmic reticulum. This second route may supplement this pathway. All membrane-localized enzymes are coloured dark green in the image. First, dihydroxyacetone phosphate (or glycerone phosphate) from glycolysis is used by the cytosolic enzyme glycerol-3-phosphate dehydrogenase [NAD(+)] to synthesize sn-glycerol 3-phosphate. Second, the mitochondrial outer membrane enzyme glycerol-3-phosphate acyltransferase esterifies an acyl-group to the sn-1 position of sn-glycerol 3-phosphate to form 1-acyl-sn-glycerol 3-phosphate (lysophosphatidic acid or LPA). Third, the enzyme 1-acyl-sn-glycerol-3-phosphate acyltransferase converts LPA into phosphatidic acid (PA or 1,2-diacyl-sn-glycerol 3-phosphate) by esterifying an acyl-group to the sn-2 position of the glycerol backbone. PA is then transferred to the inner mitochondrial membrane to continue cardiolipin synthesis. Fourth, magnesium-dependent phosphatidate cytidylyltransferase catalyzes the conversion of PA into CDP-diacylglycerol. Fifth, CDP-diacylglycerol--glycerol-3-phosphate 3-phosphatidyltransferase synthesizes phosphatidylglycerophosphate (PGP). Sixth, phosphatidylglycerophosphatase and protein-tyrosine phosphatase dephosphorylates PGP to form phosphatidylglycerol (PG). Last, cardiolipin synthase catalyzes the synthesis of cardiolipin by transferring a phosphatidyl group from a second CDP-diacylglycerol to PG. It requires a divalent metal cation cofactor.

## References
PMID 15057822, PMID 22673903, PMID 15489334, PMID 15632090